Path2Models BMID000000142468: Citrate cycle (TCA cycle)
Organism: Escherichia coli P12b
26 reactions and 55 genes.
The model assigns no subsystems; reactions are grouped by the KEGG pathway of their KEGG reaction, so a group may be only a fragment of its pathway. Arrows are two-way because the pipeline did not curate directions.

1. oxalosuccinate carboxy-lyase (2-oxoglutarate-forming) (MNXR5404_i), EC 1.1.1.41, 1.1.1.42, 4.1.1.-
   H(+) + oxalatosuccinate(3-) ⇌ CO(2) + 2-oxoglutarate  (intracellular)
   Genes: P12B_c1970 or MetaCyc_GI9X_2008_MONOMER or MetaCyc_GI9X_3885_MONOMER
   KEGG R00268

2. R00621 (MNXR59171_i), EC 1.2.4.2
   2 H(+) + 2-oxoglutarate + Thiamine diphosphate ⇌ CO(2) + 3-Carboxy-1-hydroxypropyl-ThPP  (intracellular)
   Genes: P12B_c0696 or P12B_c0105 or P12B_c0697
   KEGG R00621

3. R03316 (MNXR59473_i), EC 1.2.4.2
   [Dihydrolipoyllysine-residue succinyltransferase] S-succinyldihydrolipoyllysine + Thiamine diphosphate ⇌ 3-Carboxy-1-hydroxypropyl-ThPP + Enzyme N6-(lipoyl)lysine  (intracellular)
   Genes: P12B_c0696 or P12B_c0105 or P12B_c0697
   KEGG R03316

4. R03270 (MNXR59470_i), EC 1.2.4.1
   H(+) + [Dihydrolipoyllysine-residue acetyltransferase] S-acetyldihydrolipoyllysine + Thiamine diphosphate ⇌ 2-Hydroxyethyl-ThPP + Enzyme N6-(lipoyl)lysine  (intracellular)
   Genes: P12B_c0103 or P12B_c0104 or P12B_c0105
   KEGG R03270

5. pyruvate:thiamin diphosphate acetaldehydetransferase (decarboxylating) (MNXR59103_i), EC 1.2.4.1, 2.2.1.6, 4.1.1.1
   H(+) + H(+) + pyruvate + Thiamine diphosphate ⇌ CO(2) + 2-Hydroxyethyl-ThPP  (intracellular)
   Genes: P12B_c0103 or P12B_c0070 or P12B_c0071 or P12B_c3809 or P12B_c3810 or P12B_c3898 or P12B_c3899 or P12B_c0104 or P12B_c0105 or MetaCyc_GI9X_103_MONOMER or MetaCyc_GI9X_104_MONOMER or MetaCyc_GI9X_105_MONOMER or MetaCyc_GI9X_332_MONOMER or MetaCyc_GI9X_879_MONOMER or MetaCyc_GI9X_4167_MONOMER
   KEGG R00014

6. ATP:oxaloacetate carboxy-lyase (transphosphorylating;phosphoenolpyruvate-forming) (MNXR4383_i), EC 4.1.1.49
   CO(2) + ADP + phosphoenolpyruvate ⇌ ATP + oxaloacetate  (intracellular)
   Genes: P12B_c3502 or P12B_c4077 or MetaCyc_GI9X_3570_MONOMER or MetaCyc_GI9X_4161_MONOMER
   KEGG R00341

7. acetyl-CoA:oxaloacetate C-acetyltransferase (thioester-hydrolysing) (MNXR1298_i), EC 2.3.3.1, 2.3.3.3, 4.1.3.7
   H2O + acetyl-CoA(4-) + oxaloacetate ⇌ H(+) + CoA + citrate  (intracellular)
   Genes: P12B_c0690 or P12B_c0599 or P12B_c0600 or P12B_c0601 or MetaCyc_GI9X_706_MONOMER
   KEGG R00351

8. citrate hydro-lyase (cis-aconitate-forming) (MNXR443_i), EC 4.2.1.3, 4.2.1.4
   H2O + cis-aconitate(3-) ⇌ citrate  (intracellular)
   Genes: P12B_c0107 or P12B_c0733 or P12B_c1814 or MetaCyc_GI9X_107_MONOMER or MetaCyc_GI9X_1849_MONOMER
   KEGG R01325

9. acetyl-CoA:oxaloacetate C-acetyltransferase [(pro-S)-carboxymethyl-forming, ADP-phosphorylating] (MNXR389_i), EC 2.3.3.8, 4.1.3.6
   CoA + citrate + ATP ⇌ acetyl-CoA(4-) + oxaloacetate + ADP + phosphate  (intracellular)
   Genes: P12B_c0690 or P12B_c0599 or P12B_c0600 or P12B_c0601
   KEGG R00352

10. acetyl-CoA:enzyme N6-(dihydrolipoyl)lysine S-acetyltransferase (MNXR15075_i), EC 2.3.1.12
   dihydrolipoylprotein + acetyl-CoA(4-) ⇌ CoA + [Dihydrolipoyllysine-residue acetyltransferase] S-acetyldihydrolipoyllysine  (intracellular)
   Genes: P12B_c0104 or P12B_c0103 or P12B_c0105
   KEGG R02569

11. pyruvate:ferredoxin 2-oxidoreductase (CoA-acetylating) (MNXR56605_i), EC 1.2.7.-, 1.2.7.1
   H(+) + CO(2) + reduced ferredoxin + acetyl-CoA(4-) ⇌ CoA + oxidized ferredoxin + pyruvate  (intracellular)
   Genes: P12B_c0103 or P12B_c0104 or P12B_c0105 or P12B_c0808 or P12B_c0889 or P12B_c3230 or P12B_c4072 or P12B_c1747
   KEGG R01196

12. 2-oxoglutarate:ferredoxin oxidoreductase (decarboxylating) (MNXR3972_i), EC 1.2.7.3
   2 H(+) + CO(2) + 2 reduced ferredoxin + succinyl-CoA(5-) ⇌ CoA + 2 oxidized ferredoxin + 2-oxoglutarate  (intracellular)
   Genes: P12B_c0105 or P12B_c0696 or P12B_c0697
   KEGG R01197

13. Isocitrate:NAD+ oxidoreductase (decarboxylating) (MNXR31728_i), EC 1.1.1.286, 1.1.1.41
   NAD(+) + isocitrate(3-) ⇌ NADH(2-) + CO(2) + 2-oxoglutarate  (intracellular)
   Genes: P12B_c1970
   KEGG R00709

14. GTP:oxaloacetate carboxy-lyase (adding GTP;phosphoenolpyruvate-forming) (MNXR55831_i), EC 4.1.1.32
   H(+) + oxaloacetate + GTP ⇌ CO(2) + GDP(2-) + phosphoenolpyruvate  (intracellular)
   Genes: P12B_c3502 or P12B_c4077 or MetaCyc_GI9X_3570_MONOMER or MetaCyc_GI9X_4161_MONOMER
   KEGG R00431

15. ITP:oxaloacetate carboxy-lyase (adding ITP; phosphoenolpyruvate-forming) (MNXR57656_i), EC 4.1.1.32, 4.1.1.49
   H(+) + CO(2) + phosphoenolpyruvate + IDP ⇌ ITP(3-) + oxaloacetate  (intracellular)
   Genes: P12B_c3502 or P12B_c4077
   KEGG R00726

16. Succinate:CoA ligase (IDP-forming) (MNXR59181_i), EC 6.2.1.4
   H(+) + phosphate + IDP + succinyl-CoA(5-) ⇌ CoA + succinate(2-) + ITP(3-)  (intracellular)
   Genes: P12B_c0698 or P12B_c0699
   KEGG R00727

17. Succinate:CoA ligase (ADP-forming) (MNXR4958_i), EC 6.2.1.4, 6.2.1.5
   ADP + phosphate + succinyl-CoA(5-) ⇌ CoA + succinate(2-) + ATP  (intracellular)
   Genes: P12B_c0698 or P12B_c0699
   KEGG R00405

18. Succinate:CoA ligase (GDP-forming) (MNXR55927_i), EC 6.2.1.4
   H(+) + CoA + succinate(2-) + GTP ⇌ GDP(2-) + phosphate + succinyl-CoA(5-)  (intracellular)
   Genes: P12B_c0698 or P12B_c0699
   KEGG R00432

19. succinyl-CoA:enzyme N6-(dihydrolipoyl)lysine S-succinyltransferase (MNXR15076_i), EC 2.3.1.61
   dihydrolipoylprotein + succinyl-CoA(5-) ⇌ CoA + [Dihydrolipoyllysine-residue succinyltransferase] S-succinyldihydrolipoyllysine  (intracellular)
   Genes: P12B_c0697 or P12B_c0105 or P12B_c0696
   KEGG R02570

20. Succinate:ubiquinone oxidoreductase (MNXR35686_i), EC 1.3.5.1
   succinate(2-) + Ubiquinone ⇌ Ubiquinol + fumarate(2-)  (intracellular)
   Genes: P12B_c0692 or P12B_c0693 or P12B_c0694 or P12B_c0695 or P12B_c4250 or P12B_c4251 or P12B_c4252 or P12B_c4253
   KEGG R02164

21. (S)-malate hydro-lyase (fumarate-forming) (MNXR2338_i), EC 4.2.1.2
   H2O + fumarate(2-) ⇌ (S)-malate  (intracellular)
   Genes: P12B_c1472 or P12B_c1473 or P12B_c4225 or MetaCyc_GI9X_1508_MONOMER or MetaCyc_GI9X_4321_MONOMER
   KEGG R01082

22. (S)-malate:NAD+ oxidoreductase (MNXR3464_i), EC 1.1.1.299, 1.1.1.37, 1.1.1.38
   H(+) + NADH(2-) + oxaloacetate ⇌ NAD(+) + (S)-malate  (intracellular)
   Genes: P12B_c3348
   KEGG R00342

23. enzyme N6-(dihydrolipoyl)lysine:NAD+ oxidoreductase (MNXR60456_i), EC 1.8.1.4
   H(+) + NADH(2-) + Enzyme N6-(lipoyl)lysine ⇌ dihydrolipoylprotein + NAD(+)  (intracellular)
   Genes: P12B_c0105 or P12B_c0696 or P12B_c0697 or P12B_c0103 or P12B_c0104
   KEGG R07618

24. Pyruvate:carbon-dioxide ligase (ADP-forming) (MNXR4112_i), EC 6.4.1.1
   pyruvate + ATP + bicarbonate ⇌ H(+) + oxaloacetate + ADP + phosphate  (intracellular)
   KEGG R00344

25. Isocitrate:NADP+ oxidoreductase (MNXR35657_i), EC 1.1.1.42
   H(+) + oxalatosuccinate(3-) + NADPH ⇌ NADP(+) + isocitrate(3-)  (intracellular)
   Genes: P12B_c1970
   KEGG R01899

26. isocitrate hydro-lyase (cis-aconitate-forming) (MNXR30609_i), EC 4.2.1.3
   H2O + cis-aconitate(3-) ⇌ isocitrate(3-)  (intracellular)
   Genes: P12B_c0107 or P12B_c0733 or P12B_c1814
   KEGG R01900